Organism: Rattus norvegicus
Category: Metabolic

## Summary
A triglyceride (TG, triacylglycerol, TAG, or triacylglyceride) is an ester derived from glycerol and three fatty acids. Triglycerides are the main constituents of body fat in humans and other animals, as well as vegetable fat. They are also present in the blood to enable the bidirectional transference of adipose fat and blood glucose from the liver, and are a major component of human skin oils (Wikipedia). De novo biosynthesis of triglycerides is also known as the phosphatidic acid pathway, and it is mainly associated with the liver and adipose tissue. All membrane-localized enzymes are coloured dark green in the image. First, dihydroxyacetone phosphate (or glycerone phosphate) from glycolysis is used by the cytosolic enzyme glycerol-3-phosphate dehydrogenase [NAD(+)] to synthesize sn-glycerol 3-phosphate. Second, the mitochondrial outer membrane enzyme glycerol-3-phosphate acyltransferase esterifies an acyl-group to the sn-1 position of sn-glycerol 3-phosphate to form 1-acyl-sn-glycerol 3-phosphate (lysophosphatidic acid or LPA). The next three steps are localized to the endoplasmic reticulum membrane. The enzyme 1-acyl-sn-glycerol-3-phosphate acyltransferase converts LPA into phosphatidic acid (1,2-diacyl-sn-glycerol 3-phosphate) by esterifying an acyl-group to the sn-2 position of the glycerol backbone. Next, magnesium-dependent phosphatidate phosphatase catalyzes the conversion of phosphatidic acid into diacylglycerol. Last, the enzyme diacylglycerol O-acyltransferase synthesizes triacylglycerol from diacylglycerol and a fatty acyl-CoA.

## Proteins
Glycerol-3-phosphate dehydrogenase [NAD(+)] (Gpd1l, D3ZAP9); Glycerol-3-phosphate acyltransferase 2, mitochondrial (Gpat2, D3ZI76); 1-acylglycerol-3-phosphate O-acyltransferase 1; Lipin 2; Diacylglycerol O-acyltransferase 1 (Dgat1, Q9ERM3)

## Metabolites
Anteisopentacosanoyl-CoA; Coenzyme A; DG(19:0/a-25:0/0:0); Dihydroxyacetone phosphate; Glycerol 3-phosphate; Heptadecanoyl-CoA; Hydrogen Ion; LPA(19:0/0:0); NAD; NADH; Nonadecanoyl-CoA; PA(19:0/a-25:0); Phosphate; TG(19:0/a-25:0/17:0); Water

## Reactions
1. NADH + Dihydroxyacetone phosphate + Hydrogen Ion => NAD + Glycerol 3-phosphate; enzyme: Glycerol-3-phosphate dehydrogenase [NAD(+)], cytoplasmic (Gpd1l)
2. Nonadecanoyl-CoA + Glycerol 3-phosphate => Coenzyme A + LPA(19:0/0:0); enzyme: Glycerol-3-phosphate acyltransferase 2, mitochondrial (Gpat2)
3. Transport: LPA(19:0/0:0) [Mitochondrial Outer Membrane] => LPA(19:0/0:0) [Endoplasmic Reticulum Membrane]
4. Anteisopentacosanoyl-CoA + LPA(19:0/0:0) => Coenzyme A + PA(19:0/a-25:0); enzyme: 1-acylglycerol-3-phosphate O-acyltransferase 1
5. Water + PA(19:0/a-25:0) => DG(19:0/a-25:0/0:0) + Phosphate; enzyme: Lipin 2
6. DG(19:0/a-25:0/0:0) + Heptadecanoyl-CoA => Coenzyme A + TG(19:0/a-25:0/17:0); enzyme: Diacylglycerol O-acyltransferase (Dgat1)

## Linked pathways
Glycolysis via Dihydroxyacetone phosphate

Pathway: De Novo Triacylglycerol Biosynthesis TG(19:0/a-25:0/17:0) (SMP0105294, PW106335)